S8_minglc_871_04-11-2021 (andreas-wagner-uzh/community-assembly-2022): Glycine, serine and threonine metabolism
Organism: an organism or community that the file does not name
9 reactions.
The model file names no subsystems; reactions are grouped by the subsystem or pathway that their identifiers have in BiGG, VMH, KEGG or MetaCyc, so a group may be only a fragment of its pathway.

1. L-Homoserine:NAD+ oxidoreductase
   NAD + hom-L <-> NADH + H+ + aspsa  (cytosol)

2. L-Serine hydro-lyase (adding indoleglycerol-phosphate)
   L-Serine + 3ig3p -> H2O + L-Tryptophan + Glyceraldehyde3-phosphate  (cytosol)

3. S-Adenosyl-L-methionine:guanidinoacetate N-methyltransferase
   S-Adenosyl-L-methionine + Glycocyamine -> S-Adenosyl-homocysteine + Creatine  (cytosol)

4. Succinyl-CoA:glycine C-succinyl-transferase(decarboxylating)
   Glycine + Succinyl-CoA -> CoA + CO2 + 5aop  (cytosol)

5. D-Glycerate-3-phosphate phosphohydrolase
   H2O + 3pg -> Phosphate + glyc-R  (cytosol)

6. L-serine ammonia-lyase
   L-Serine <-> NH3 + Pyruvate  (cytosol)

7. L-Serine:pyruvate aminotransferase
   Pyruvate + L-Serine <-> L-Alanine + hpyr  (cytosol)

8. L-Serine hydro-lyase (adding homocysteine)
   L-Serine + H2S -> H2O + L-Cysteine  (cytosol)

9. CYSTATHIONINE-BETA-SYNTHASE-RXN
   L-Serine + Homocysteine -> H2O + (2R)-2-azaniumyl-4-{[(2R)-2-azaniumyl-2-carboxylatoethyl]sulfanyl}butanoate  (cytosol)